One subsystem of Path2Models BMID000000142400, a genome-scale metabolic model of Enterococcus casseliflavus EC20: 15 reactions and 10 genes.
The model assigns no subsystems; reactions are grouped by the KEGG pathway of their KEGG reaction, so a group may be only a fragment of its pathway. Arrows are two-way because the pipeline did not curate directions.

1. 4-(2-carboxyphenyl)-4-oxobutanoyl-CoA dehydratase (cyclizing), EC 4.1.3.36
   H2O + 1,4-dihydroxy-2-naphthoyl-CoA(4-) ⇌ H(+) + 4-(2'-carboxyphenyl)-4-oxobutyryl-CoA  (intracellular)
   Genes: ECBG_02736

2. O-Succinylbenzoate:CoA ligase (AMP-forming), EC 6.2.1.26
   diphosphate(3-) + AMP + 4-(2'-carboxyphenyl)-4-oxobutyryl-CoA ⇌ CoA + 2-succinatobenzoate + ATP  (intracellular)
   Genes: ECBG_02737

3. (1R,6R)-6-hydroxy-2-succinylcyclohexa-2,4-diene-1-carboxylate hydrolyase (2-succinylbenzoate-forming), EC 4.2.1.113
   2-succinatobenzoate + H2O ⇌ (1R,6R)-2-(3-carboxylatopropanoyl)-6-hydroxycyclohexa-2,4-diene-1-carboxylate  (intracellular)
   Genes: ECBG_02741

4. 2-succinyl-6-hydroxy-2,4-cyclohexadiene-1-carboxylate synthase, EC 4.2.99.20
   (1R,6R)-2-(3-carboxylatopropanoyl)-6-hydroxycyclohexa-2,4-diene-1-carboxylate + pyruvate ⇌ 2-succinyl-5-enolpyruvyl-6-hydroxy-3-cyclohexene-1-carboxylate  (intracellular)
   Genes: ECBG_02740

5. 2-succinyl-5-enolpyruvyl-6-hydroxy-3-cyclohexene-1-carboxylate synthase, EC 2.2.1.9
   H(+) + 2-oxoglutarate + isochorismate(2-) ⇌ CO(2) + 2-succinyl-5-enolpyruvyl-6-hydroxy-3-cyclohexene-1-carboxylate  (intracellular)
   Genes: ECBG_02739

6. all-trans-polyprenyl diphosphate:1,4-dihydroxy-2-naphthoate polyprenyltransferase, EC 2.5.1.74
   1,4-dihydroxy-2-naphthoate + all-trans-Octaprenyl diphosphate ⇌ diphosphate(3-) + CO(2) + 2-Demethylmenaquinone  (intracellular)
   Genes: ECBG_01222

7. S-adenosyl-L-methione:demethylmenaquinone methyltransferase, EC 2.1.1.163
   H(+) + S-adenosyl-L-homocysteine + Menaquinone ⇌ S-adenosyl-L-methionine + 2-Demethylmenaquinone  (intracellular)
   Genes: ECBG_00545

8. R06859, EC 2.1.1.163
   H(+) + Phylloquinone + S-adenosyl-L-homocysteine ⇌ S-adenosyl-L-methionine + demethylphylloquinone  (intracellular)
   Genes: ECBG_00545

9. R06858, EC 2.5.1.-
   1,4-dihydroxy-2-naphthoate + Phytyl diphosphate ⇌ diphosphate(3-) + CO(2) + demethylphylloquinone  (intracellular)
   Genes: ECBG_01222

10. R08774, EC 2.1.1.201
   S-adenosyl-L-homocysteine + 2-Polyprenyl-3-methyl-6-methoxy-1,4-benzoquinone ⇌ S-adenosyl-L-methionine + 2-Polyprenyl-6-methoxy-1,4-benzoquinone  (intracellular)
   Genes: ECBG_00545

11. methyltransferase, EC 2.1.1.163, 2.1.1.201
   H(+) + S-adenosyl-L-homocysteine + 2-Octaprenyl-3-methyl-6-methoxy-1,4-benzoquinone ⇌ S-adenosyl-L-methionine + 6-methoxy-2-octaprenyl-1,4-benzoquinone  (intracellular)
   Genes: ECBG_00545

12. 2-polyprenylphenol,NADPH:oxygen oxidoreductase (6-hydroxylating)
   H2O + NADP(+) + 2-Polyprenyl-6-hydroxyphenol ⇌ H(+) + dioxygen + 2-Polyprenylphenol + NADPH  (intracellular)
   Genes: ECBG_02391

13. R04987, EC 1.14.13.-
   3-(all-trans-octaprenyl)benzene-1,2-diol + H2O + NADP(+) ⇌ H(+) + 2-octaprenylphenol + dioxygen + NADPH  (intracellular)
   Genes: ECBG_02391

14. chorismate hydroxymutase, EC 5.4.4.2, 5.4.99.6
   chorismate(2-) ⇌ isochorismate(2-)  (intracellular)
   Genes: ECBG_02738

15. L-tyrosine:2-oxoglutarate aminotransferase, EC 2.6.1.1, 2.6.1.5, 2.6.1.57, 2.6.1.9
   2-oxoglutarate + L-tyrosine zwitterion ⇌ 3-(4-hydroxyphenyl)pyruvate + L-glutamate  (intracellular)
   Genes: ECBG_00101

Subsystem: Ubiquinone and other terpenoid-quinone biosynthesis